Cardiolipin Biosynthesis CL(i-13:0/14:0/19:0/i-24:0) (PW233146)

Organism: Homo sapiens
Category: Metabolic

Description:
Cardiolipin (CL) is an important component of the inner mitochondrial membrane where it constitutes about 20% of the total lipid composition. It is essential for the optimal function of numerous enzymes that are involved in mitochondrial energy metabolism (Wikipedia). Cardiolipin biosynthesis occurs mainly in the mitochondria, but there also exists an alternative synthesis route for CDP-diacylglycerol that takes place in the endoplasmic reticulum. This second route may supplement this pathway. All membrane-localized enzymes are coloured dark green in the image. First, dihydroxyacetone phosphate (or glycerone phosphate) from glycolysis is used by the cytosolic enzyme glycerol-3-phosphate dehydrogenase [NAD(+)] to synthesize sn-glycerol 3-phosphate. Second, the mitochondrial outer membrane enzyme glycerol-3-phosphate acyltransferase esterifies an acyl-group to the sn-1 position of sn-glycerol 3-phosphate to form 1-acyl-sn-glycerol 3-phosphate (lysophosphatidic acid or LPA). Third, the enzyme 1-acyl-sn-glycerol-3-phosphate acyltransferase converts LPA into phosphatidic acid (PA or 1,2-diacyl-sn-glycerol 3-phosphate) by esterifying an acyl-group to the sn-2 position of the glycerol backbone. PA is then transferred to the inner mitochondrial membrane to continue cardiolipin synthesis. Fourth, magnesium-dependent phosphatidate cytidylyltransferase catalyzes the conversion of PA into CDP-diacylglycerol. Fifth, CDP-diacylglycerol--glycerol-3-phosphate 3-phosphatidyltransferase synthesizes phosphatidylglycerophosphate (PGP). Sixth, phosphatidylglycerophosphatase and protein-tyrosine phosphatase dephosphorylates PGP to form phosphatidylglycerol (PG). Last, cardiolipin synthase catalyzes the synthesis of cardiolipin by transferring a phosphatidyl group from a second CDP-diacylglycerol to PG. It requires a divalent metal cation cofactor.

Proteins:
Glycerol-3-phosphate dehydrogenase [NAD(+)], cytoplasmic (GPD1, P21695); 1-Acyl-sn-glycerol-3-phosphate acyltransferase epsilon (AGPAT5, Q9NUQ2); Phosphatidate cytidylyltransferase 2 (CDS2, O95674); CDP-diacylglycerol--glycerol-3-phosphate 3-phosphatidyltransferase, mitochondrial (PGS1, Q32NB8); Phosphatidylglycerophosphatase and protein-tyrosine phosphatase 1 (PTPMT1, Q8WUK0); Cardiolipin synthase (CRLS1, Q9UJA2); Glycerol-3-phosphate acyltransferase

Genes in the diagram:
GPAM

Metabolites:
Coenzyme A; Cytidine monophosphate; Cytidine triphosphate; Dihydroxyacetone phosphate; Glycerol 3-phosphate; Hydrogen Ion; Isotridecanoyl-CoA; LysoPA(i-13:0/0:0); NAD; NADH; PG(16:0/16:0); Phosphate; Pyrophosphate; Tetradecanoyl-CoA ; Water

Reactions among these elements:
1. Dihydroxyacetone phosphate + NADH => Glycerol 3-phosphate + NAD; catalyst: Glycerol-3-phosphate dehydrogenase [NAD(+)], cytoplasmic (GPD1)
2. Isotridecanoyl-CoA + Glycerol 3-phosphate => Coenzyme A + LysoPA(i-13:0/0:0); catalyst: Glycerol-3-phosphate acyltransferase (GPAM)

References:
PMID 16678169, PMID 21173190, PMID 22409430, PMID 16460752